Pathway: Peptidoglycan biosynthesis - Enterobacter sp. E20
KEGG pathway enx00550
Organism: Enterobacter sp. E20 (Prokaryotes > Bacteria > Enterobacteria > Enterobacter)
The steps and any description are KEGG's general ones. This genome's genes are matched to them by orthology.
Only part of this genome's gene assignments is listed here.
Class: Metabolism > Glycan biosynthesis and metabolism

Reactions:
  UDP-N-acetyl-3-(1-carboxyvinyl)-D-glucosamine => UDP-N-acetylmuramate. UDP-N-acetylmuramate + NAD+ <=> UDP-N-acetyl-3-(1-carboxyvinyl)-D-glucosamine + NADH + H+ (R03191, EC 1.3.1.98). Catalysed by UDP-N-acetylmuramate dehydrogenase: murB (NI40_021125).
  UDP-N-acetylmuramoyl-L-alanine => UDP-N-acetylmuramoyl-L-alanyl-D-glutamate. ATP + UDP-N-acetylmuramoyl-L-alanine + D-Glutamate <=> ADP + Orthophosphate + UDP-N-acetylmuramoyl-L-alanyl-D-glutamate (R02783, EC 6.3.2.9). Catalysed by UDP-N-acetylmuramoylalanine--D-glutamate ligase: murD (NI40_003505).
  UDP-N-acetylmuramoyl-L-alanyl-gamma-D-glutamyl-L-lysine + D-Alanyl-D-alanine => UDPMurNAc(oyl-L-Ala-D-gamma-Glu-L-Lys-D-Ala-D-Ala). ATP + UDP-N-acetylmuramoyl-L-alanyl-gamma-D-glutamyl-L-lysine + D-Alanyl-D-alanine <=> ADP + Orthophosphate + UDPMurNAc(oyl-L-Ala-D-gamma-Glu-L-Lys-D-Ala-D-Ala) (R04573, EC 6.3.2.10). Catalysed by UDP-N-acetylmuramoyl-tripeptide--D-alanyl-D-alanine ligase: murF (NI40_003495).
  UDPMurNAc(oyl-L-Ala-D-gamma-Glu-L-Lys-D-Ala-D-Ala) + di-trans,poly-cis-Undecaprenyl phosphate => MurAc(oyl-L-Ala-D-gamma-Glu-L-Lys-D-Ala-D-Ala)-diphospho-undecaprenol. UDPMurNAc(oyl-L-Ala-D-gamma-Glu-L-Lys-D-Ala-D-Ala) + di-trans,poly-cis-Undecaprenyl phosphate <=> UMP + MurAc(oyl-L-Ala-D-gamma-Glu-L-Lys-D-Ala-D-Ala)-diphospho-undecaprenol (R05629, EC 2.7.8.13). Catalysed by phospho-N-acetylmuramoyl-pentapeptide-transferase: mraY (NI40_003500).
  MurAc(oyl-L-Ala-D-gamma-Glu-L-Lys-D-Ala-D-Ala)-diphospho-undecaprenol => Undecaprenyl-diphospho-N-acetylmuramoyl-(N-acetylglucosamine)-L-alanyl-gamma-D-glutamyl-L-lysyl-D-alanyl-D-alanine. MurAc(oyl-L-Ala-D-gamma-Glu-L-Lys-D-Ala-D-Ala)-diphospho-undecaprenol + UDP-N-acetyl-alpha-D-glucosamine <=> Undecaprenyl-diphospho-N-acetylmuramoyl-(N-acetylglucosamine)-L-alanyl-gamma-D-glutamyl-L-lysyl-D-alanyl-D-alanine + UDP (R05662, EC 2.4.1.227). Catalysed by UDP-N-acetylglucosamine--N-acetylmuramyl-(pentapeptide) pyrophosphoryl-undecaprenol N-acetylglucosamine transferase: murG (NI40_003515).
  UDP-N-acetylmuramoyl-L-alanyl-D-glutamate => UDP-N-acetylmuramoyl-L-alanyl-gamma-D-glutamyl-meso-2,6-diaminopimelate. ATP + UDP-N-acetylmuramoyl-L-alanyl-D-glutamate + meso-2,6-Diaminoheptanedioate <=> ADP + Orthophosphate + UDP-N-acetylmuramoyl-L-alanyl-gamma-D-glutamyl-meso-2,6-diaminopimelate (R02788, EC 6.3.2.13). Catalysed by UDP-N-acetylmuramoyl-L-alanyl-D-glutamate--2,6-diaminopimelate ligase: murE (NI40_003490).
  UDP-N-acetylmuramoyl-L-alanyl-gamma-D-glutamyl-meso-2,6-diaminopimelate + D-Alanyl-D-alanine => UDP-N-acetylmuramoyl-L-alanyl-D-glutamyl-6-carboxy-L-lysyl-D-alanyl-D-alanine. ATP + UDP-N-acetylmuramoyl-L-alanyl-gamma-D-glutamyl-meso-2,6-diaminopimelate + D-Alanyl-D-alanine <=> ADP + Orthophosphate + UDP-N-acetylmuramoyl-L-alanyl-D-glutamyl-6-carboxy-L-lysyl-D-alanyl-D-alanine (R04617, EC 6.3.2.10). Catalysed by UDP-N-acetylmuramoyl-tripeptide--D-alanyl-D-alanine ligase: murF.
  UDP-N-acetylmuramoyl-L-alanyl-D-glutamyl-6-carboxy-L-lysyl-D-alanyl-D-alanine + di-trans,poly-cis-Undecaprenyl phosphate => Undecaprenyl-diphospho-N-acetylmuramoyl-L-alanyl-D-glutamyl-meso-2,6-diaminopimeloyl-D-alanyl-D-alanine. UDP-N-acetylmuramoyl-L-alanyl-D-glutamyl-6-carboxy-L-lysyl-D-alanyl-D-alanine + di-trans,poly-cis-Undecaprenyl phosphate <=> UMP + Undecaprenyl-diphospho-N-acetylmuramoyl-L-alanyl-D-glutamyl-meso-2,6-diaminopimeloyl-D-alanyl-D-alanine (R05630, EC 2.7.8.13). Catalysed by phospho-N-acetylmuramoyl-pentapeptide-transferase: mraY.
  Undecaprenyl-diphospho-N-acetylmuramoyl-L-alanyl-D-glutamyl-meso-2,6-diaminopimeloyl-D-alanyl-D-alanine => Undecaprenyl-diphospho-N-acetylmuramoyl-(N-acetylglucosamine)-L-alanyl-D-glutamyl-meso-2,6-diaminopimeloyl-D-alanyl-D-alanine. Undecaprenyl-diphospho-N-acetylmuramoyl-L-alanyl-D-glutamyl-meso-2,6-diaminopimeloyl-D-alanyl-D-alanine + UDP-N-acetyl-alpha-D-glucosamine <=> Undecaprenyl-diphospho-N-acetylmuramoyl-(N-acetylglucosamine)-L-alanyl-D-glutamyl-meso-2,6-diaminopimeloyl-D-alanyl-D-alanine + UDP (R05032, EC 2.4.1.227). Catalysed by UDP-N-acetylglucosamine--N-acetylmuramyl-(pentapeptide) pyrophosphoryl-undecaprenol N-acetylglucosamine transferase: murG.
  UDP-N-acetyl-3-(1-carboxyvinyl)-D-glucosamine => UDP-N-acetylmuramate. UDP-N-acetylmuramate + NADP+ <=> UDP-N-acetyl-3-(1-carboxyvinyl)-D-glucosamine + NADPH + H+ (R03192, EC 1.3.1.98). Catalysed by UDP-N-acetylmuramate dehydrogenase: murB.
  di-trans,poly-cis-Undecaprenyl diphosphate => di-trans,poly-cis-Undecaprenyl phosphate. di-trans,poly-cis-Undecaprenyl diphosphate + H2O <=> di-trans,poly-cis-Undecaprenyl phosphate + Orthophosphate (R05627, EC 3.6.1.27). Catalysed by undecaprenyl-diphosphatase: NI40_018995.

Other genes on the map:
  NI40_003510: flippase [K03588; EC 2.4.99.28]
  mtgA (NI40_019830): peptidoglycan glycosyltransferase [K03814; EC 2.4.99.28]
  mrcB (NI40_003775): penicillin-binding protein 1B [K05365; EC 2.4.99.28, 3.4.16.4]
  mrcA (NI40_020600): penicillin-binding protein 1A [K05366; EC 2.4.99.28, 3.4.16.4]
